AGORA2 Salmonella enterica subsp enterica serovar Enteritidis str CDC 2010K 1018: CoA synthesis
Organism: Salmonella enterica subsp enterica serovar Enteritidis str CDC 2010K 1018
12 reactions and 11 genes.

1. 3-methyl-2-oxobutanoate hydroxymethyltransferase, EC 2.1.2.11
   3-methyl-2-oxobutanoate + H2O + 5,10-Methylenetetrahydrofolate => 2-Dehydropantoate + 5,6,7,8-Tetrahydrofolate  (cytosol)
   Genes: 885381.3.1776.peg

2. 2-dehydropantoate 2-reductase, EC 1.1.1.169
   2-Dehydropantoate + H+ + NADPH => NADP+ + (R)-Pantoate  (cytosol)
   Genes: 885381.3.1343.peg or 885381.3.4083.peg

3. pantothenate synthase, EC 6.3.2.1
   beta-alanine + ATP + (R)-Pantoate => AMP + H+ + (R)-Pantothenate + Diphosphate  (cytosol)
   Genes: 885381.3.1775.peg

4. Pantothenate Kinase, EC 2.7.1.33
   ATP + (R)-Pantothenate => D-4-Phosphopantothenate + ADP + H+  (cytosol)
   Genes: 885381.3.1635_7.peg

5. Phosphopantothenate-Cysteine Ligase, EC 6.3.2.-, 6.3.2.5
   D-4-Phosphopantothenate + ATP + L-cysteine => N-((R)-4-Phosphopantothenoyl)-L-cysteine + AMP + H+ + Diphosphate  (cytosol)
   Genes: SEEE1018_RS31080

6. Phosphopantothenoylcysteine Decarboxylase, EC 4.1.1.36
   N-((R)-4-Phosphopantothenoyl)-L-cysteine + H+ => CO2 + Pantetheine 4-phosphate  (cytosol)
   Genes: 885381.3.1551.peg

7. Phosphopantetheine Adenylyltransferase (Ec 2.7.7.3)
   ATP + H+ + Pantetheine 4-phosphate => Dephospho-CoA + Diphosphate  (cytosol)
   Genes: 885381.3.1546_15.peg

8. Dephospho Coenzyme A Kinase, EC 2.7.1.24
   ATP + Dephospho-CoA => ADP + CoA + H+  (cytosol)
   Genes: 885381.3.1727_12.peg

9. ATP:Pantothenate 4-Phosphotransferase, EC 2.7.1.33
   ATP + pantetheine <=> ADP + H+ + Pantetheine 4-phosphate  (cytosol)
   Genes: 885381.3.1635_7.peg

10. (R)-4-Phosphopantothenate:L-Cysteine Ligase Ec:6.3.2.5
   D-4-Phosphopantothenate + CTP + L-cysteine => N-((R)-4-Phosphopantothenoyl)-L-cysteine + CMP + H+ + Diphosphate  (cytosol)
   Genes: 885381.3.1551.peg

11. acyl-carrier protein synthase, EC 2.7.8.7
   apoprotein + CoA => acyl carrier protein + H+ + adenosine 3,5-bismonophosphate(4-)  (cytosol)
   Genes: SEEE1018_RS42970

12. [acyl-carrier-protein] phosphodiesterase, EC 3.1.4.14
   acyl carrier protein + H2O => apoprotein + H+ + Pantetheine 4-phosphate  (cytosol)
   Genes: SEEE1018_RS30230